A KEGG organism pathway
Organism: Helicobacter pylori B8 (Prokaryotes > Bacteria > Campylobacterota > Helicobacter)
Projected from a reference pathway through KEGG orthologs, so not all of it need apply to this organism.

[Reactions]
O-1-Alk-1-enyl-2-acyl-sn-glycero-3-phosphoethanolamine => 1-(1-Alkenyl)-sn-glycero-3-phosphoethanolamine. O-1-Alk-1-enyl-2-acyl-sn-glycero-3-phosphoethanolamine + H2O <=> 1-(1-Alkenyl)-sn-glycero-3-phosphoethanolamine + Carboxylate (R07379, EC 3.1.1.4). Catalysed by phospholipase A1/A2: pldA (HPB8_684).
1-Radyl-2-acyl-sn-glycero-3-phosphocholine => 1-Organyl-2-lyso-sn-glycero-3-phosphocholine. 1-Radyl-2-acyl-sn-glycero-3-phosphocholine + H2O <=> 1-Organyl-2-lyso-sn-glycero-3-phosphocholine + Carboxylate (R07387, EC 3.1.1.4). Catalysed by phospholipase A1/A2: pldA.

This pathway is Ether lipid metabolism - Helicobacter pylori B8.
KEGG pathway hpl00565
Class: Metabolism > Lipid metabolism
